One subsystem of EMBL GEMs Prevotella salivae DSM 15606, a genome-scale metabolic model of Prevotella salivae DSM 15606: 10 reactions and 6 genes.
The model file names no subsystems; reactions are grouped by the subsystem or pathway that their identifiers have in BiGG, VMH, KEGG or MetaCyc, so a group may be only a fragment of its pathway.

1. Acetolactate synthase, EC 2.2.1.6
   H+ + 2 Pyruvate => (S)-2-Acetolactate + CO2  (cytosol)
   Genes: WP_007134485.1 or (WP_007134484.1 and WP_007134485.1)

2. Ketol-acid reductoisomerase (2,3-dihydroxy-3-methylbutanoate), EC 1.1.1.86
   (R)-2,3-Dihydroxy-3-methylbutanoate + NADP+ <=> (S)-2-Acetolactate + H+ + NADPH  (cytosol)

3. Dihydroxy-acid dehydratase (2,3-dihydroxy-3-methylbutanoate), EC 4.2.1.9
   (R)-2,3-Dihydroxy-3-methylbutanoate => 3-Methyl-2-oxobutanoate + H2O  (cytosol)
   Genes: WP_007134486.1

4. Valine transaminase, EC 2.6.1.6
   2-Oxoglutarate + L-Valine <=> 3-Methyl-2-oxobutanoate + L-Glutamate  (cytosol)
   Genes: WP_007134259.1

5. Isoleucine transaminase, EC 2.6.1.42
   2-Oxoglutarate + L-Isoleucine <=> (S)-3-Methyl-2-oxopentanoate + L-Glutamate  (cytosol)
   Genes: WP_007134259.1

6. Leucine transaminase, EC 2.6.1.67
   2-Oxoglutarate + L-Leucine <=> 4-Methyl-2-oxopentanoate + L-Glutamate  (cytosol)
   Genes: WP_007134259.1

7. L-threonine deaminase, EC 4.3.1.19
   L-Threonine => 2-Oxobutanoate + Ammonium  (cytosol)
   Genes: WP_007135358.1 or WP_044078706.1

8. 2-aceto-2-hydroxybutanoate synthase, EC 2.2.1.6
   2-Oxobutanoate + H+ + Pyruvate => (S)-2-Aceto-2-hydroxybutanoate + CO2  (cytosol)
   Genes: WP_007134484.1 and WP_007134485.1

9. Ketol-acid reductoisomerase (2-Acetolactate), EC 1.1.1.86
   (S)-2-Aceto-2-hydroxybutanoate + H+ + NADPH <=> (R)-2,3-Dihydroxy-3-methylpentanoate + NADP+  (cytosol)

10. Dihydroxy-acid dehydratase (2,3-dihydroxy-3-methylpentanoate), EC 4.2.1.9
   (R)-2,3-Dihydroxy-3-methylpentanoate => (S)-3-Methyl-2-oxopentanoate + H2O  (cytosol)
   Genes: WP_007134486.1

Genes: WP_007134484.1, WP_007134485.1, WP_007134486.1, WP_007134259.1, WP_007135358.1, WP_044078706.1

Subsystem: Valine, leucine, and isoleucine metabolism